# 2-Oxocarboxylic acid metabolism - Syntrophus buswellii
KEGG pathway sbus01210
Organism: Syntrophus buswellii (Prokaryotes > Bacteria > Thermodesulfobacteriota > Syntrophus)
Genes are placed on KEGG's reference pathway by orthology. The organism may not use every step.
Only part of this genome's gene assignments is listed here.
Class: Pathway map

2-Oxocarboxylic acids, also called 2-oxo acids and alpha-keto acids, are the most elementary set of metabolites that includes pyruvate (2-oxopropanoate), 2-oxobutanoate, oxaloacetate (2-oxosuccinate) and 2-oxoglutarate. This diagram illustrates the architecture of chain extension and modification reaction modules for 2-oxocarboxylic acids. The chain extension module RM001 is a tricarboxylic pathway where acetyl-CoA derived carbon is used to extend the chain length by one. The chain modification modules RM002 (including RM032) and RM033, together with a reductive amination step (RC00006 or RC00036), generate basic and branched-chain amino acids, respectively. The modification module RM030 is used in the biosynthesis of glucosinolates, a class of plant secondary metabolites, for conversion to oxime followed by addition of thio-glucose moiety. Furthermore, the chain extension from 2-oxoadipate to 2-oxosuberate is followed by coenzyme B biosynthesis in methonogenic archaea.

Reactions:
Pyruvate => (S)-2-Acetolactate. (S)-2-Acetolactate + CO2 <=> 2 Pyruvate (R00226, EC 2.2.1.6). Catalysed by acetolactate synthase I/III small subunit: ilvN (ACJ77P_01665), ilvN (ACJ77P_01675).
2-Oxobutanoate => (S)-2-Aceto-2-hydroxybutanoate. Pyruvate + 2-Oxobutanoate <=> (S)-2-Aceto-2-hydroxybutanoate + CO2 (R08648, EC 2.2.1.6). Catalysed by acetolactate synthase I/III small subunit: ilvN.
N-Acetyl-L-glutamate => N-Acetyl-L-glutamate 5-phosphate. ATP + N-Acetyl-L-glutamate <=> ADP + N-Acetyl-L-glutamate 5-phosphate (R02649, EC 2.7.2.8). Catalysed by acetylglutamate kinase: argB (ACJ77P_06095).
N-Acetyl-L-glutamate 5-phosphate => N-Acetyl-L-glutamate 5-semialdehyde. N-Acetyl-L-glutamate 5-semialdehyde + Orthophosphate + NADP+ <=> N-Acetyl-L-glutamate 5-phosphate + NADPH + H+ (R03443, EC 1.2.1.38). Catalysed by N-acetyl-gamma-glutamyl-phosphate reductase: argC (ACJ77P_02535).
(R)-2-Methylmalate => 2-Methylmaleate. (R)-2-Methylmalate <=> 2-Methylmaleate + H2O (R03896, EC 4.2.1.35). Catalysed by 3-isopropylmalate/(R)-2-methylmalate dehydratase small subunit: ACJ77P_04705.
2-Methylmaleate => D-erythro-3-Methylmalate. 2-Methylmaleate + H2O <=> D-erythro-3-Methylmalate (R03898, EC 4.2.1.35). Catalysed by 3-isopropylmalate/(R)-2-methylmalate dehydratase small subunit: ACJ77P_04705.
alpha-Isopropylmalate => 2-Isopropylmaleate. alpha-Isopropylmalate <=> 2-Isopropylmaleate + H2O (R03968, EC 4.2.1.33). Catalysed by 3-isopropylmalate/(R)-2-methylmalate dehydratase small subunit: ACJ77P_04705.
2-Isopropylmaleate => (2R,3S)-3-Isopropylmalate. (2R,3S)-3-Isopropylmalate <=> 2-Isopropylmaleate + H2O (R04001, EC 4.2.1.33). Catalysed by 3-isopropylmalate/(R)-2-methylmalate dehydratase small subunit: ACJ77P_04705.
2-Oxoglutarate => Succinyl-CoA. 2 Reduced ferredoxin + Succinyl-CoA + CO2 + 2 H+ <=> 2 Oxidized ferredoxin + 2-Oxoglutarate + CoA (R01197, EC 1.2.7.11, 1.2.7.3). Catalysed by 2-oxoglutarate/2-oxoacid ferredoxin oxidoreductase subunit alpha: ACJ77P_10045.
Pyruvate => Acetyl-CoA. 2 Reduced ferredoxin + Acetyl-CoA + CO2 + 2 H+ <=> 2 Oxidized ferredoxin + Pyruvate + CoA (R01196, EC 1.2.7.1, 1.2.7.11). Catalysed by 2-oxoglutarate/2-oxoacid ferredoxin oxidoreductase subunit alpha: ACJ77P_10045; 2-oxoisovalerate/pyruvate ferredoxin oxidoreductase gamma subunit: ACJ77P_00470; pyruvate-ferredoxin/flavodoxin oxidoreductase: nifJ (ACJ77P_00980).
Pyruvate => Acetyl-CoA. Pyruvate + CoA + Oxidized flavodoxin <=> Acetyl-CoA + CO2 + Reduced flavodoxin (R10866, EC 1.2.8.1). Catalysed by pyruvate-ferredoxin/flavodoxin oxidoreductase: nifJ.
3-Methyl-2-oxobutanoic acid => 2-Methylpropanoyl-CoA. 3-Methyl-2-oxobutanoic acid + CoA + 2 Oxidized ferredoxin <=> 2-Methylpropanoyl-CoA + CO2 + 2 Reduced ferredoxin + H+ (R07160, EC 1.2.7.7). Catalysed by 2-oxoisovalerate/pyruvate ferredoxin oxidoreductase gamma subunit: ACJ77P_00470.
2-Oxobutanoate => Propanoyl-CoA. 2 Oxidized ferredoxin + 2-Oxobutanoate + CoA <=> 2 Reduced ferredoxin + Propanoyl-CoA + CO2 + 2 H+ (R01199, EC 1.2.7.1). Catalysed by 2-oxoisovalerate/pyruvate ferredoxin oxidoreductase gamma subunit: ACJ77P_00470.
(S)-3-Methyl-2-oxopentanoic acid => (S)-2-Methylbutanoyl-CoA. (S)-3-Methyl-2-oxopentanoic acid + CoA + 2 Oxidized ferredoxin <=> (S)-2-Methylbutanoyl-CoA + CO2 + 2 Reduced ferredoxin + H+ (R08567, EC 1.2.7.7). Catalysed by 2-oxoisovalerate/pyruvate ferredoxin oxidoreductase gamma subunit: ACJ77P_00470.
alpha-Isopropylmalate => (2R,3S)-3-Isopropylmalate. (2R,3S)-3-Isopropylmalate <=> alpha-Isopropylmalate (R10170, EC 4.2.1.33). Catalysed by 3-isopropylmalate/(R)-2-methylmalate dehydratase small subunit: ACJ77P_04705.
4-Methyl-2-oxopentanoate => 3-Methylbutanoyl-CoA. 4-Methyl-2-oxopentanoate + CoA + 2 Oxidized ferredoxin <=> 3-Methylbutanoyl-CoA + CO2 + 2 Reduced ferredoxin + H+ (R08566, EC 1.2.7.7). Catalysed by 2-oxoisovalerate/pyruvate ferredoxin oxidoreductase gamma subunit: ACJ77P_00470.

Modules complete in this genome:
Pyruvate oxidation, pyruvate => acetyl-CoA (M00307)
